erythritol biosynthesis I in an organism or community that the file does not name
Subsystem of SRR22360832_bin.28 (ParkinsonLab/Chicken_microbiome), a genome-scale metabolic model of an organism or community that the file does not name. It holds 4 reactions and 1 gene.

1. Ethanol:NADP+ oxidoreductase (rxn00536_c0), EC 1.1.1.2
   NADP + Ethanol ⇌ H+ + Acetaldehyde + NADPH  (cytosol)
   Genes: k141_153302_8563_7511
   KEGG R00746; MetaNetX MNXR95726

2. Glycerol:NADP+ oxidoreductase (rxn00765_c0), EC 1.1.1.21, 1.1.1.139
   NADP + Glycerol ⇌ H+ + NADPH + D-Glyceraldehyde  (cytosol)
   Genes: k141_153302_8563_7511
   KEGG R01041; MetaNetX MNXR95711

3. indole-3-ethanol:NADP+ oxidoreductase (rxn01939_c0), EC 1.1.1.2
   NADP + Tryptophol ⇌ H+ + NADPH + Indoleacetaldehyde  (cytosol)
   Genes: k141_153302_8563_7511
   KEGG R02680; MetaNetX MNXR107662

4. 6-Hydroxyhexanoate:NADP+ oxidoreductase (rxn03546_c0), EC 1.1.1.2
   NADP + 6-Hydroxyhexanoate ⇌ H+ + NADPH + 6-Oxohexanoate  (cytosol)
   Genes: k141_153302_8563_7511
   KEGG R05231; MetaNetX MNXR109407